Folate biosynthesis - Helicobacter pylori UM032
KEGG pathway hpyr00790
Organism: Helicobacter pylori UM032 (Prokaryotes > Bacteria > Campylobacterota > Helicobacter)
Projected from a reference pathway through KEGG orthologs, so not all of it need apply to this organism.
Class: Metabolism > Metabolism of cofactors and vitamins

PreQ1 biosynthesis, GTP => 7-Aminomethyl-7-deazaguanine (module M00988, complete in this genome):
Step 1: GTP => Formamidopyrimidine nucleoside triphosphate. GTP + H2O <=> Formamidopyrimidine nucleoside triphosphate (R00428, EC 3.5.4.16). Catalysed by GTP cyclohydrolase IA: K747_06285; GTP cyclohydrolase I: K747_06120.
Step 2: Formamidopyrimidine nucleoside triphosphate => 2,5-Diaminopyrimidine nucleoside triphosphate. Formamidopyrimidine nucleoside triphosphate + H2O <=> 2,5-Diaminopyrimidine nucleoside triphosphate + Formate (R05046, EC 3.5.4.16). Catalysed by GTP cyclohydrolase IA: K747_06285; GTP cyclohydrolase I: K747_06120.
Step 3: 2,5-Diaminopyrimidine nucleoside triphosphate <=> 2,5-Diamino-6-(5'-triphosphoryl-3',4'-trihydroxy-2'-oxopentyl)-amino-4-oxopyrimidine (R05048, EC 3.5.4.16). Catalysed by GTP cyclohydrolase IA: K747_06285; GTP cyclohydrolase I: K747_06120.
Step 4: 2,5-Diamino-6-(5'-triphosphoryl-3',4'-trihydroxy-2'-oxopentyl)-amino-4-oxopyrimidine => 7,8-Dihydroneopterin 3'-triphosphate. 7,8-Dihydroneopterin 3'-triphosphate + H2O <=> 2,5-Diamino-6-(5'-triphosphoryl-3',4'-trihydroxy-2'-oxopentyl)-amino-4-oxopyrimidine (R04639, EC 3.5.4.16). Catalysed by GTP cyclohydrolase IA: K747_06285; GTP cyclohydrolase I: K747_06120.
Step 5: 7,8-Dihydroneopterin 3'-triphosphate => 6-Carboxy-5,6,7,8-tetrahydropterin. 7,8-Dihydroneopterin 3'-triphosphate + H2O <=> 6-Carboxy-5,6,7,8-tetrahydropterin + Acetaldehyde + Triphosphate (R09959, EC 4.1.2.50). Catalysed by 6-pyruvoyltetrahydropterin/6-carboxytetrahydropterin synthase: K747_06265.
Step 6: 6-Carboxy-5,6,7,8-tetrahydropterin => 7-Carboxy-7-carbaguanine. 6-Carboxy-5,6,7,8-tetrahydropterin <=> 7-Carboxy-7-carbaguanine + Ammonia (R10002, EC 4.3.99.3). Catalysed by 7-carboxy-7-deazaguanine synthase: K747_13010.
Step 7: 7-Carboxy-7-carbaguanine => 7-Cyano-7-carbaguanine. 2 ATP + Ammonia + 7-Carboxy-7-carbaguanine <=> 2 AMP + 2 Diphosphate + 7-Cyano-7-carbaguanine (R09978, EC 6.3.4.20). Catalysed by 7-cyano-7-deazaguanine synthase: K747_07280.
Step 8: 7-Cyano-7-carbaguanine => 7-Aminomethyl-7-carbaguanine. 7-Aminomethyl-7-carbaguanine + 2 NADP+ <=> 7-Cyano-7-carbaguanine + 2 NADPH + 2 H+ (R07605, EC 1.7.1.13). Catalysed by 7-cyano-7-deazaguanine reductase: K747_04135.

Tetrahydrofolate biosynthesis, GTP => THF (module M00126, partly present):
Step 1: GTP => Formamidopyrimidine nucleoside triphosphate. Reaction R00428 (K747_06285, K747_06120), as in step 1 of module M00988.
Step 2: Formamidopyrimidine nucleoside triphosphate => 2,5-Diaminopyrimidine nucleoside triphosphate. Reaction R05046 (K747_06285, K747_06120), as in step 2 of module M00988.
Step 3: 2,5-Diaminopyrimidine nucleoside triphosphate => 2,5-Diamino-6-(5'-triphosphoryl-3',4'-trihydroxy-2'-oxopentyl)-amino-4-oxopyrimidine. Reaction R05048 (K747_06285, K747_06120), as in step 3 of module M00988.
Step 4: 2,5-Diamino-6-(5'-triphosphoryl-3',4'-trihydroxy-2'-oxopentyl)-amino-4-oxopyrimidine => 7,8-Dihydroneopterin 3'-triphosphate. Reaction R04639 (K747_06285, K747_06120), as in step 4 of module M00988.
Step 5: 7,8-Dihydroneopterin 3'-triphosphate => Dihydroneopterin phosphate. Reaction R04638. No gene is listed for this step.
Step 6: Dihydroneopterin phosphate => 7,8-Dihydroneopterin. Reaction R04621. No gene is listed for this step.
Step 7: 7,8-Dihydroneopterin => 6-(Hydroxymethyl)-7,8-dihydropterin. 7,8-Dihydroneopterin <=> Glycolaldehyde + 6-(Hydroxymethyl)-7,8-dihydropterin (R03504, EC 4.1.2.25). Catalysed by 7,8-dihydroneopterin aldolase/epimerase/oxygenase: K747_03620.
Step 8: 6-(Hydroxymethyl)-7,8-dihydropterin => 6-Hydroxymethyl-7,8-dihydropterin diphosphate. ATP + 6-(Hydroxymethyl)-7,8-dihydropterin <=> AMP + 6-Hydroxymethyl-7,8-dihydropterin diphosphate (R03503, EC 2.7.6.3). Catalysed by 2-amino-4-hydroxy-6-hydroxymethyldihydropteridine diphosphokinase: K747_12175.
Step 9: From the product of step 7: 6-(Hydroxymethyl)-7,8-dihydropterin => Dihydropteroate. 6-(Hydroxymethyl)-7,8-dihydropterin + 4-Aminobenzoate <=> Dihydropteroate + H2O (R03066, EC 2.5.1.15). Catalysed by dihydropteroate synthase: K747_04865.
Step 10: From the product of step 8: 6-Hydroxymethyl-7,8-dihydropterin diphosphate => Dihydropteroate. 6-Hydroxymethyl-7,8-dihydropterin diphosphate + 4-Aminobenzoate <=> Diphosphate + Dihydropteroate (R03067, EC 2.5.1.15). Catalysed by dihydropteroate synthase: K747_04865.
Step 11: Dihydropteroate => Dihydrofolate. ATP + Dihydropteroate + L-Glutamate <=> ADP + Orthophosphate + Dihydrofolate (R02237, EC 6.3.2.12, 6.3.2.17). Catalysed by dihydrofolate synthase / folylpolyglutamate synthase: K747_08315.
Step 12: Dihydrofolate <=> Tetrahydrofolate. Reaction R00936 or R00939. No gene is listed for this step.

Further reactions:
  GTP => 2,5-Diamino-6-(5-phospho-D-ribosylamino)pyrimidin-4(3H)-one. GTP + 4 H2O <=> Formate + 2,5-Diamino-6-(5-phospho-D-ribosylamino)pyrimidin-4(3H)-one + 2 Orthophosphate (R00425, EC 3.5.4.25). Catalysed by GTP cyclohydrolase II: K747_11450; 3,4-dihydroxy 2-butanone 4-phosphate synthase / GTP cyclohydrolase II: K747_11435.
  7,8-Dihydroneopterin 3'-triphosphate => 6-Pyruvoyltetrahydropterin. 7,8-Dihydroneopterin 3'-triphosphate <=> 6-Pyruvoyltetrahydropterin + Triphosphate (R04286, EC 4.2.3.12). Catalysed by 6-pyruvoyltetrahydropterin/6-carboxytetrahydropterin synthase: K747_06265.
  (8S)-3',8-Cyclo-7,8-dihydroguanosine 5'-triphosphate => Precursor Z. (8S)-3',8-Cyclo-7,8-dihydroguanosine 5'-triphosphate + H2O <=> Precursor Z + Diphosphate (R11372, EC 4.6.1.17). Catalysed by cyclic pyranopterin monophosphate synthase: K747_11470.
  Molybdopterin => Adenylated molybdopterin. ATP + Molybdopterin <=> Diphosphate + Adenylated molybdopterin (R09726, EC 2.7.7.75). Catalysed by molybdopterin adenylyltransferase: K747_11465.
  7,8-Dihydroneopterin => 7,8-Dihydroxanthopterin. 7,8-Dihydroneopterin + Oxygen <=> 7,8-Dihydroxanthopterin + Formate + Glycolaldehyde (R11037, EC 1.13.11.81). Catalysed by 7,8-dihydroneopterin aldolase/epimerase/oxygenase: K747_03620.
  7,8-Dihydroneopterin <=> 7,8-Dihydromonapterin (R11073, EC 5.1.99.8). Catalysed by 7,8-dihydroneopterin aldolase/epimerase/oxygenase: K747_03620.
  Tetrahydrofolate <=> THF-L-glutamate. ATP + Tetrahydrofolate + L-Glutamate <=> ADP + Orthophosphate + THF-L-glutamate (R00942, EC 6.3.2.17). Catalysed by dihydrofolate synthase / folylpolyglutamate synthase: K747_08315.
  Molybdoenzyme molybdenum cofactor => Guanylyl molybdenum cofactor. Molybdoenzyme molybdenum cofactor + GTP <=> Guanylyl molybdenum cofactor + Diphosphate (R11581, EC 2.7.7.77). Catalysed by molybdenum cofactor guanylyltransferase: K747_13305.
  Chorismate => 4-Amino-4-deoxychorismate. Chorismate + L-Glutamine <=> 4-Amino-4-deoxychorismate + L-Glutamate (R01716, EC 2.6.1.85). Catalysed by para-aminobenzoate synthetase / 4-amino-4-deoxychorismate lyase: K747_12275.
  4-Amino-4-deoxychorismate => 4-Aminobenzoate. 4-Amino-4-deoxychorismate <=> 4-Aminobenzoate + Pyruvate (R05553, EC 4.1.3.38). Catalysed by para-aminobenzoate synthetase / 4-amino-4-deoxychorismate lyase: K747_12275.
  THF-polyglutamate <=> THF-polyglutamate. ATP + THF-polyglutamate(n) + L-Glutamate <=> ADP + Orthophosphate + THF-polyglutamate(n+1) (R04241, EC 6.3.2.17). Catalysed by dihydrofolate synthase / folylpolyglutamate synthase: K747_08315.

Modules complete in this genome:
  PreQ1 biosynthesis, GTP => 7-Aminomethyl-7-deazaguanine (M00988)
